Sphingomonas_melonis_Fr1_SEED_model (roschlec/phdproject): Lysine degradation
Organism: Sphingomonas melonis FR1
5 reactions and 10 genes.
The model file names no subsystems; reactions are grouped by the subsystem or pathway that their identifiers have in BiGG, VMH, KEGG or MetaCyc, so a group may be only a fragment of its pathway.

reaction | equation | compartment | EC | gene rule | PMID
rxn02916_c0: 6-Amino-2-oxohexanoate cyclation | 2-Oxo-6-aminocaproate → H2O + H+ + delta1-Piperideine-2-carboxylate | cytosol_0 | - | unknown gene | -
rxn00868_c0: Butanoyl-CoA:(acceptor) 2,3-oxidoreductase | NADH + H+ + Crotonyl-CoA → NAD + Butyryl-CoA | cytosol_0 | 1.3.1.44, 1.3.8.1 | fig|6666666.260993.peg.2267 or (fig|6666666.260993.peg.2851 or fig|6666666.260993.peg.2482 or fig|6666666.260993.peg.3473 or fig|6666666.260993.peg.2369 or fig|6666666.260993.peg.2853 or fig|6666666.260993.peg.1679) | -
rxn00314_c0: N2 D 1 carboxylethyl L lysine NADP oxidoreductase L lysine forming | H2O + NADP + Lysopine ⇌ NADPH + Pyruvate + L-Lysine + H+ | cytosol_0 | 1.5.1.16 | fig|6666666.260993.peg.2815 | -
rxn00322_c0: L lysine carboxy lyase cadaverine forming | L-Lysine + H+ → CO2 + Cadaverine | cytosol_0 | 4.1.1.18 | fig|6666666.260993.peg.2665 | -
rxn00320_c0: lysine racemase | L-Lysine ⇌ D-Lysine | cytosol_0 | 5.1.1.5, 5.1.1.9 | fig|6666666.260993.peg.3584 | -

Genes: fig|6666666.260993.peg.2665, fig|6666666.260993.peg.2267, fig|6666666.260993.peg.2851, fig|6666666.260993.peg.2482, fig|6666666.260993.peg.3473, fig|6666666.260993.peg.2369, fig|6666666.260993.peg.2853, fig|6666666.260993.peg.1679, fig|6666666.260993.peg.3584, fig|6666666.260993.peg.2815